1196160.3 (emmamglass/PATHGENN): Ubiquinone and other terpenoid-quinone biosynthesis
Organism: Listeria monocytogenes serotype 4b str. 81-0592
22 reactions and 26 genes.
The model file names no subsystems; reactions are grouped by the subsystem or pathway that their identifiers have in BiGG, VMH, KEGG or MetaCyc, so a group may be only a fragment of its pathway.
The model names genes by KEGG entries, such as rxy:Rxyl_1973. These are probably homologs, not this organism's own genes.

1. R08774, EC 2.1.1.201
   2-Polyprenyl-6-methoxy-1,4-benzoquinone + S-Adenosyl-L-methionine <-> 2-Polyprenyl-3-methyl-6-methoxy-1,4-benzoquinone + S-Adenosyl-homocysteine + H+  (cytosol)
   Genes: rxy:Rxyl_1973 or lmo:lmo1931 or rip:RIEPE_0542 or ppac:PAP_00210

2. S-Adenosyl-L-Methione:Demethylmenaquinone Methyltransferase, EC 2.1.1.163
   2dmmq7 + S-Adenosyl-L-methionine <-> S-Adenosyl-homocysteine + H+ + mql7  (cytosol)
   Genes: rxy:Rxyl_1973 or lmo:lmo1931 or rip:RIEPE_0542 or ppac:PAP_00210

3. S-adenosyl-L-methione:demethylmenaquinol methyltransferase, EC 2.1.1.163
   Demethylmenaquinol + S-Adenosyl-L-methionine <-> S-Adenosyl-homocysteine + H+ + Menaquinol  (cytosol)
   Genes: rxy:Rxyl_1973 or lmo:lmo1931 or rip:RIEPE_0542 or ppac:PAP_00210

4. R05614, EC 2.1.1.64
   2-Octaprenyl-3-methyl-5-hydroxy-6-methoxy-1,4-benzoquinone + S-Adenosyl-L-methionine <-> Ubiquinone-8 + S-Adenosyl-homocysteine + 3 H+  (cytosol)
   Genes: caci:CLOAM1842 or span:AWL63_07680

5. S-Adenosyl-L-Methionine:3-(All-Trans-Octaprenyl)Benzene-1,2-Diol 2-O-Methyltransferase, EC 2.1.1.222
   2-Octaprenyl-6-hydroxyphenol + S-Adenosyl-L-methionine <-> 2-Octaprenyl-6-methoxyphenol + S-Adenosyl-homocysteine + H+  (cytosol)
   Genes: caci:CLOAM1842 or span:AWL63_07680

6. S-Adenosyl-L-Methionine:3-Polyprenylcatechol 1-O-Methyltransferase;, EC 2.1.1.-, 2.1.1.222
   3-Polyprenylcatechol + S-Adenosyl-L-methionine <-> 2-Polyprenyl-6-methoxyphenol + S-Adenosyl-homocysteine + H+  (cytosol)
   Genes: caci:CLOAM1842 or span:AWL63_07680

7. R08781, EC 2.1.1.114, 2.1.1.64
   2-Polyprenyl-3-methyl-5-hydroxy-6-methoxy-1,4-benzoquinone + S-Adenosyl-L-methionine <-> Q + S-Adenosyl-homocysteine  (cytosol)
   Genes: caci:CLOAM1842 or span:AWL63_07680

8. Nadh:Menaquinone Oxidoreductase, EC 1.6.5.2
   mql7 + NADH + H+ <-> Menaquinol + NAD  (cytosol)
   Genes: lmf:LMOf2365_0474 or dgi:Desgi_2643 or cpip:CJF12_05165 or lmf:LMOf2365_1816

9. rxn03397_c, EC 2.1.1.201
   2-Octaprenyl-6-methoxy-1,4-benzoquinone + S-Adenosyl-L-methionine -> 2-Octaprenyl-3-methyl-6-methoxy-1,4-benzoquinone + S-Adenosyl-homocysteine + H+  (cytosol)
   Genes: rxy:Rxyl_1973 or lmo:lmo1931 or rip:RIEPE_0542 or ppac:PAP_00210

10. Tyrosine Transaminase, EC 2.6.1.1, 2.6.1.5, 2.6.1.57
   L-Tyrosine + 2-Oxoglutarate <-> p-hydroxyphenylpyruvate + L-Glutamate  (cytosol)
   Genes: mdv:C5Q96_00430 or pfu:PF0522 or lmf:LMOf2365_1926 or lmf:LMOf2365_1954 or srd:SD10_01250

11. R07501, EC 2.1.1.-, 2.1.1.295
   2-Methyl-6-phytylquinol + S-Adenosyl-L-methionine -> 2,3-Dimethyl-5-phytylquinol + S-Adenosyl-homocysteine + H+  (cytosol)
   Genes: cyu:UCYN_02180

12. 4-Hydroxybenzoyl-CoA hydrolase, EC 3.1.2.23
   4-Hydroxybenzoyl-CoA + H2O -> 4-Hydroxybenzoate + CoA + H+  (cytosol)
   Genes: pbb:AKN87_06390

13. chorismate pyruvate-lyase (4-hydroxybenzoate-forming), EC 4.1.3.40
   Pyruvate + 4-Hydroxybenzoate -> Chorismate  (cytosol)

14. Menf, EC 5.4.4.2, 5.4.99.6
   Chorismate <-> Isochorismate  (cytosol)
   Genes: lmf:LMOf2365_1700

15. Sephchc Synthase, EC 2.2.1.9
   2-Oxoglutarate + H+ + Isochorismate -> 2-Succinyl-5-enolpyruvyl-6-hydroxy-3-cyclohexene-1-carboxylate + CO2  (cytosol)
   Genes: lmf:LMOf2365_1699

16. 5-Enolpyruvoyl-6-Hydroxy-2-Succinylcyclohex-3-Ene-1-Carboxylate Pyruvate-Lyase [(1R,6R)-6-Hydroxy-2-Succinylcyclohexa-2,4-Diene-1-Carboxylate-Forming], EC 4.2.99.20
   2-Succinyl-5-enolpyruvyl-6-hydroxy-3-cyclohexene-1-carboxylate -> Pyruvate + SHCHC  (cytosol)
   Genes: lmf:LMOf2365_1698

17. (1R,6R)-6-hydroxy-2-succinylcyclohexa-2,4-diene-1-carboxylate hydrolyase (2-succinylbenzoate-forming), EC 4.2.1.113
   SHCHC -> H2O + Succinylbenzoate  (cytosol)
   Genes: lmf:LMOf2365_2493

18. O-Succinylbenzoate:CoA ligase (AMP-forming), EC 6.2.1.26
   Succinylbenzoate + ATP + CoA -> Succinylbenzoyl-CoA + PPi + AMP + H+  (cytosol)
   Genes: lmog:BN389_17000

19. Naphthoate Synthase, EC 4.1.3.36
   H+ + Succinylbenzoyl-CoA <-> 1,4-Dihydroxy-2-naphthoyl-CoA + H2O  (cytosol)
   Genes: lmo:lmo1673

20. 1,4-dihydroxy-2-naphthoyl-CoA hydrolase, EC 3.1.2.28
   H2O + 1,4-Dihydroxy-2-naphthoyl-CoA -> CoA + H+ + 1-4-Dihydroxy-2-naphthoate  (cytosol)
   Genes: bsm:BSM4216_3067

21. rxn04673, EC 2.5.1.-
   1-4-Dihydroxy-2-naphthoate + Phytyl diphosphate -> Demethylphylloquinone + CO2 + PPi + 2 H+  (cytosol)
   Genes: cml:BN424_3470 or lmo:lmo1677

22. rxn04674, EC 2.1.1.163
   Demethylphylloquinone + S-Adenosyl-L-methionine -> Vitamin K1 + S-Adenosyl-homocysteine + H+  (cytosol)
   Genes: rxy:Rxyl_1973 or lmo:lmo1931 or rip:RIEPE_0542 or ppac:PAP_00210